Alanine, aspartate and glutamate metabolism - Shewanella sp. H8
KEGG pathway sheh00250
Organism: Shewanella sp. H8 (Prokaryotes > Bacteria > other Gammaproteobacteria > Shewanella)
Derived from the reference map by orthology, which does not show that the pathway is active here.
Class: Metabolism > Amino acid metabolism

[GABA (gamma-Aminobutyrate) shunt (module M00027, partly present)]
Step 1: L-Glutamate => 4-Aminobutanoate. Reaction R00261. No gene is listed for this step.
Step 2: 4-Aminobutanoate <=> Succinate semialdehyde. 4-Aminobutanoate + 2-Oxoglutarate <=> Succinate semialdehyde + L-Glutamate (R01648, EC 2.6.1.19). Catalysed by 4-aminobutyrate aminotransferase / (S)-3-amino-2-methylpropionate transaminase / 5-aminovalerate transaminase: gabT (ABIS04_04500).
Step 3: Succinate semialdehyde => Succinate. Succinate semialdehyde + NAD+ + H2O <=> Succinate + NADH + H+ (R00713, EC 1.2.1.16). Catalysed by succinate-semialdehyde dehydrogenase / glutarate-semialdehyde dehydrogenase: gabD (ABIS04_04495), ABIS04_05425. Alternatively: Succinate semialdehyde + NADP+ + H2O <=> Succinate + NADPH + H+ (R00714, EC 1.2.1.16, 1.2.1.79). Catalysed by succinate-semialdehyde dehydrogenase / glutarate-semialdehyde dehydrogenase: gabD, ABIS04_05425.

[Further reactions]
* L-Glutamate <=> Ammonia + 2-Oxoglutarate. L-Glutamate + NAD+ + H2O <=> 2-Oxoglutarate + Ammonia + NADH + H+ (R00243, EC 1.4.1.2). Catalysed by glutamate dehydrogenase: ABIS04_10585.
* L-Glutamate <=> Ammonia + 2-Oxoglutarate. L-Glutamate + NADP+ + H2O <=> 2-Oxoglutarate + Ammonia + NADPH + H+ (R00248, EC 1.4.1.13). Catalysed by glutamate synthase (NADPH) large chain: gltB (ABIS04_04740); glutamate synthase (NADPH) small chain: ABIS04_04735.
* L-Glutamine + 2-Oxoglutarate => L-Glutamate. 2 L-Glutamate + NADP+ <=> L-Glutamine + 2-Oxoglutarate + NADPH + H+ (R00114, EC 1.4.1.13). Catalysed by glutamate synthase (NADPH) large chain: gltB; glutamate synthase (NADPH) small chain: ABIS04_04735.
* L-Glutamate => L-Glutamine. ATP + L-Glutamate + Ammonia <=> ADP + Orthophosphate + L-Glutamine (R00253, EC 6.3.1.2). Catalysed by glutamine synthetase: glnA (ABIS04_01455), ABIS04_04460.
* L-Glutamine => Ammonia + L-Glutamate. L-Glutamine + H2O <=> L-Glutamate + Ammonia (R00256, EC 3.5.1.2, 6.3.5.5). Catalysed by glutaminase: glsB (ABIS04_05150); carbamoyl-phosphate synthase large subunit: carB (ABIS04_14310); carbamoyl-phosphate synthase small subunit: carA (ABIS04_14315).
* L-Glutamine => Carbamoyl phosphate. 2 ATP + L-Glutamine + HCO3- + H2O <=> 2 ADP + Orthophosphate + L-Glutamate + Carbamoyl phosphate (R00575, EC 6.3.5.5). Catalysed by carbamoyl-phosphate synthase large subunit: carB; carbamoyl-phosphate synthase small subunit: carA.
* L-Glutamine => D-Glucosamine 6-phosphate. L-Glutamine + D-Fructose 6-phosphate <=> L-Glutamate + D-Glucosamine 6-phosphate (R00768, EC 2.6.1.16). Catalysed by glutamine---fructose-6-phosphate transaminase (isomerizing): glmS (ABIS04_19500).
* L-Glutamine => 5-Phosphoribosylamine. 5-Phosphoribosylamine + Diphosphate + L-Glutamate <=> L-Glutamine + 5-Phospho-alpha-D-ribose 1-diphosphate + H2O (R01072, EC 2.4.2.14). Catalysed by amidophosphoribosyltransferase: purF (ABIS04_12080).
* (S)-1-Pyrroline-5-carboxylate <=> L-Glutamate. (S)-1-Pyrroline-5-carboxylate + NAD+ + 2 H2O <=> L-Glutamate + NADH + H+ (R00707, EC 1.2.1.88). Catalysed by RHH-type transcriptional regulator, proline utilization regulon repressor / proline dehydrogenase / delta 1-pyrroline-5-carboxylate dehydrogenase: putA (ABIS04_02770).
* (S)-1-Pyrroline-5-carboxylate <=> L-Glutamate. (S)-1-Pyrroline-5-carboxylate + NADP+ + 2 H2O <=> L-Glutamate + NADPH + H+ (R00708, EC 1.2.1.88). Catalysed by RHH-type transcriptional regulator, proline utilization regulon repressor / proline dehydrogenase / delta 1-pyrroline-5-carboxylate dehydrogenase: putA.
* L-Alanine <=> Pyruvate. L-Alanine + 2-Oxoglutarate <=> Pyruvate + L-Glutamate (R00258, EC 2.6.1.2). Catalysed by alanine-synthesizing transaminase: ABIS04_09955.
* Pyruvate => L-Alanine. L-Alanine + NAD+ + H2O <=> Pyruvate + Ammonia + NADH + H+ (R00396, EC 1.4.1.1). Catalysed by alanine dehydrogenase: ald (ABIS04_08445).
* L-Alanine => Pyruvate. L-Alanine + Glyoxylate <=> Pyruvate + Glycine (R00369, EC 2.6.1.44). Catalysed by alanine-glyoxylate transaminase / serine-glyoxylate transaminase / serine-pyruvate transaminase: ABIS04_01950.
* L-Aspartate <=> Oxaloacetate. L-Aspartate + 2-Oxoglutarate <=> Oxaloacetate + L-Glutamate (R00355, EC 2.6.1.1). Catalysed by aspartate aminotransferase: ABIS04_08940.
* L-Aspartate => Oxaloacetate. L-Aspartate + H2O + Oxygen <=> Oxaloacetate + Ammonia + Hydrogen peroxide (R00357, EC 1.4.3.16). Catalysed by L-aspartate oxidase: nadB (ABIS04_04815).
* L-Asparagine => L-Aspartate. L-Asparagine + H2O <=> L-Aspartate + Ammonia (R00485, EC 3.5.1.1). Catalysed by L-asparaginase: ansA (ABIS04_08830); L-asparaginase / beta-aspartyl-peptidase: ABIS04_11790.
* L-Aspartate <=> L-Asparagine. ATP + L-Aspartate + L-Glutamine + H2O <=> AMP + Diphosphate + L-Asparagine + L-Glutamate (R00578, EC 6.3.5.4). Catalysed by asparagine synthase (glutamine-hydrolysing): asnB (ABIS04_07785).
* L-Aspartate => N6-(1,2-Dicarboxyethyl)-AMP. GTP + IMP + L-Aspartate <=> GDP + Orthophosphate + N6-(1,2-Dicarboxyethyl)-AMP (R01135, EC 6.3.4.4). Catalysed by adenylosuccinate synthase: ABIS04_16505.
* N6-(1,2-Dicarboxyethyl)-AMP => Fumarate. N6-(1,2-Dicarboxyethyl)-AMP <=> Fumarate + AMP (R01083, EC 4.3.2.2). Catalysed by adenylosuccinate lyase: purB (ABIS04_10790).
* L-Aspartate => N-Carbamoyl-L-aspartate. Carbamoyl phosphate + L-Aspartate <=> Orthophosphate + N-Carbamoyl-L-aspartate (R01397, EC 2.1.3.2). Catalysed by aspartate carbamoyltransferase catalytic subunit: ABIS04_04605.
* L-Aspartate => N-(L-Arginino)succinate. ATP + L-Citrulline + L-Aspartate <=> AMP + Diphosphate + N-(L-Arginino)succinate (R01954, EC 6.3.4.5). Catalysed by argininosuccinate synthase: ABIS04_00825.
* N-(L-Arginino)succinate => Fumarate. N-(L-Arginino)succinate <=> Fumarate + L-Arginine (R01086, EC 4.3.2.1). Catalysed by argininosuccinate lyase: argH (ABIS04_00830).
